Others in Escherichia coli EC4436
Subsystem of AGORA2 Escherichia coli EC4436, a genome-scale metabolic model of Escherichia coli EC4436, version 2.01. It holds 6 reactions and 8 genes.

- L-Carnitinyl-CoA <-> crotonobetainyl-CoA + H2O in the cytosol. Carnityl-CoA dehydratse (EC 4.2.1.149), encoded by WP_001303785.1 or ECEC4436_RS25075. MetaNetX MNXR20191.
- 2,3-Dihydroxybenzoate + ATP + H+ -> (2,3-Dihydroxybenzoyl)adenylate + Diphosphate in the cytosol. 2,3-dihydroxybenzoate adenylate synthase (EC 2.7.7.58), encoded by ECEC4436_RS22265. MetaNetX MNXR1543.
- L-Arginyl-Protein + H2O + H+ <-> Ammonium + Protein L-citrulline in the cytosol. Protein arginine iminohydrolase, encoded by ECEC4436_RS22590.
- NADP+ + Protein dithiol <-> H+ + NADPH + Protein disulfide in the cytosol. NADPH protein-disulfide oxidoreductase, encoded by ECEC4436_RS01695. MetaNetX MNXR7442.
- ATP + Dephospho-CoA + H+ <-> Adenine + 2-(5-triphosphoribosyl)-3-dephospho-CoA in the cytosol. triphosphoribosyl-dephospho-CoA synthase, encoded by ECEC4436_RS10065 or WP_001295473.1.
- H2O + Peptide-L-methionine + Oxidized thioredoxin <-> Peptide-L-methionine (R)-S-oxide + Reduced thioredoxin in the cytosol. Peptide-methionine thioredoxin-disulfide S-oxidoreductase, encoded by ECEC4436_RS14480. MetaNetX MNXR85179.

Genes: WP_001303785.1, ECEC4436_RS25075, ECEC4436_RS22265, ECEC4436_RS22590, ECEC4436_RS01695, ECEC4436_RS10065, WP_001295473.1, ECEC4436_RS14480